# Metabolic pathways - Spirosoma taeanense (part 3 of 8)
KEGG pathway stae01100
Organism: Spirosoma taeanense (Prokaryotes > Bacteria > Bacteroidota > Spirosoma)
The steps and any description are KEGG's general ones. This genome's genes are matched to them by orthology.
Only part of this genome's gene assignments is listed here.

## CMP-KDO biosynthesis, ribulose-5P => CMP-KDO (module M00063, complete in this genome)
(3) 3-Deoxy-D-manno-octulosonate 8-phosphate <=> 3-Deoxy-D-manno-octulosonate. 3-Deoxy-D-manno-octulosonate 8-phosphate + H2O <=> 3-Deoxy-D-manno-octulosonate + Orthophosphate (R03350, EC 3.1.3.45). Catalysed by 3-deoxy-D-manno-octulosonate 8-phosphate phosphatase (KDO 8-P phosphatase): HNV11_08285, HNV11_22600.
(4) 3-Deoxy-D-manno-octulosonate <=> CMP-3-deoxy-D-manno-octulosonate. CTP + 3-Deoxy-D-manno-octulosonate <=> Diphosphate + CMP-3-deoxy-D-manno-octulosonate (R03351, EC 2.7.7.38). Catalysed by 3-deoxy-manno-octulosonate cytidylyltransferase (CMP-KDO synthetase): kdsB (HNV11_08290).

## Isoleucine biosynthesis, pyruvate => 2-oxobutanoate (module M00535, complete in this genome)
(1) Pyruvate <=> (R)-2-Methylmalate. Acetyl-CoA + Pyruvate + H2O <=> (R)-2-Methylmalate + CoA (R07399, EC 2.3.3.21). Catalysed by (R)-citramalate synthase: HNV11_22520.
(2) (R)-2-Methylmalate <=> 2-Methylmaleate. (R)-2-Methylmalate <=> 2-Methylmaleate + H2O (R03896, EC 4.2.1.35). Catalysed by 3-isopropylmalate/(R)-2-methylmalate dehydratase large subunit: leuC (HNV11_22510); 3-isopropylmalate/(R)-2-methylmalate dehydratase small subunit: leuD (HNV11_22515).
(3) 2-Methylmaleate <=> D-erythro-3-Methylmalate. 2-Methylmaleate + H2O <=> D-erythro-3-Methylmalate (R03898, EC 4.2.1.35). Catalysed by 3-isopropylmalate/(R)-2-methylmalate dehydratase large subunit: leuC; 3-isopropylmalate/(R)-2-methylmalate dehydratase small subunit: leuD.
(4) D-erythro-3-Methylmalate <=> 2-Oxobutanoate. 2-Oxobutanoate + CO2 + NADH + H+ <=> D-erythro-3-Methylmalate + NAD+ (R00994, EC 1.1.1.85). Catalysed by 3-isopropylmalate dehydrogenase: leuB (HNV11_22525).

## Glycine cleavage system (module M00621, complete in this genome)
(1) Glycine + Lipoylprotein <=> [Protein]-S8-aminomethyldihydrolipoyllysine + CO2 (R03425, EC 1.4.4.2). Catalysed by glycine cleavage system P protein (glycine dehydrogenase): gcvP (HNV11_21185).
(2) [Protein]-S8-aminomethyldihydrolipoyllysine + Tetrahydrofolate <=> Dihydrolipoylprotein + 5,10-Methylenetetrahydrofolate + Ammonia (R04125, EC 2.1.2.10). Catalysed by glycine cleavage system T protein (aminomethyltransferase): gcvT (HNV11_03140).
(3) Dihydrolipoylprotein <=> Lipoylprotein. Dihydrolipoylprotein + NAD+ <=> Lipoylprotein + NADH + H+ (R03815, EC 1.8.1.4). Catalysed by dihydrolipoyl dehydrogenase: lpdA.
(4) From the substrate of step 2: Glycine + Tetrahydrofolate <=> Ammonia + 5,10-Methylenetetrahydrofolate. Glycine + Tetrahydrofolate + NAD+ <=> 5,10-Methylenetetrahydrofolate + Ammonia + CO2 + NADH + H+ (R01221, EC 1.4.1.27). Catalysed by glycine cleavage system P protein (glycine dehydrogenase): gcvP; dihydrolipoyl dehydrogenase: lpdA; glycine cleavage system T protein (aminomethyltransferase): gcvT; glycine cleavage system H protein: gcvH (HNV11_02930).

## Leucine biosynthesis, 2-oxoisovalerate => 2-oxoisocaproate (module M00432, complete in this genome)
(1) 3-Methyl-2-oxobutanoic acid + Acetyl-CoA <=> alpha-Isopropylmalate. alpha-Isopropylmalate + CoA <=> Acetyl-CoA + 3-Methyl-2-oxobutanoic acid + H2O (R01213, EC 2.3.3.13). Catalysed by 2-isopropylmalate synthase: HNV11_22530.
(2) alpha-Isopropylmalate => (2R,3S)-3-Isopropylmalate. alpha-Isopropylmalate <=> 2-Isopropylmaleate + H2O (R03968, EC 4.2.1.33). Catalysed by 3-isopropylmalate/(R)-2-methylmalate dehydratase large subunit: leuC; 3-isopropylmalate/(R)-2-methylmalate dehydratase small subunit: leuD. Then: (2R,3S)-3-Isopropylmalate <=> 2-Isopropylmaleate + H2O (R04001, EC 4.2.1.33). Catalysed by 3-isopropylmalate/(R)-2-methylmalate dehydratase large subunit: leuC; 3-isopropylmalate/(R)-2-methylmalate dehydratase small subunit: leuD.
(3) (2R,3S)-3-Isopropylmalate <=> 4-Methyl-2-oxopentanoate. (2R,3S)-3-Isopropylmalate + NAD+ <=> (2S)-2-Isopropyl-3-oxosuccinate + NADH + H+ (R04426, EC 1.1.1.85). Catalysed by 3-isopropylmalate dehydrogenase: leuB. Then: 4-Methyl-2-oxopentanoate + CO2 <=> (2S)-2-Isopropyl-3-oxosuccinate (R01652). Non-enzymatic.

## Fatty acid biosynthesis, initiation (module M00082, complete in this genome)
(1) Acetyl-CoA <=> Malonyl-CoA. ATP + Acetyl-CoA + HCO3- <=> ADP + Orthophosphate + Malonyl-CoA (R00742, EC 6.4.1.2). Catalysed by acetyl-CoA carboxylase, biotin carboxylase subunit: accC (HNV11_21690); acetyl-CoA carboxylase carboxyl transferase subunit alpha: HNV11_08525; acetyl-CoA carboxylase carboxyl transferase subunit beta: HNV11_01375; acetyl-CoA carboxylase biotin carboxyl carrier protein: accB (HNV11_21685).
(2) Malonyl-CoA <=> Malonyl-[acyl-carrier protein]. Malonyl-CoA + Acyl-carrier protein <=> CoA + Malonyl-[acyl-carrier protein] (R01626, EC 2.3.1.39). Catalysed by [acyl-carrier-protein] S-malonyltransferase: fabD (HNV11_20800).
(3) From the substrate of step 1: Acetyl-CoA <=> Acetyl-[acyl-carrier protein]. Reaction R01624.
(4) Acetyl-[acyl-carrier protein] + Malonyl-[acyl-carrier protein] <=> Acetoacetyl-[acp]. Reaction R04355 (fabF), as in step 1 of module M00083.
  Alternative to steps 3-4: Acetyl-CoA + Malonyl-[acyl-carrier protein] <=> Acetoacetyl-[acp]. Acetyl-CoA + Malonyl-[acyl-carrier protein] <=> Acetoacetyl-[acp] + CoA + CO2 (R10707, EC 2.3.1.180). Catalysed by 3-oxoacyl-[acyl-carrier-protein] synthase III: HNV11_02335, HNV11_04160, HNV11_06080, HNV11_13045, HNV11_21675.

## dTDP-L-Rha biosynthesis, Glc-1P => dTDP-L-Rha (module M00793, complete in this genome)
(1) D-Glucose 1-phosphate <=> dTDP-glucose. dTTP + D-Glucose 1-phosphate <=> Diphosphate + dTDP-glucose (R02328, EC 2.7.7.24). Catalysed by glucose-1-phosphate thymidylyltransferase: rfbA (HNV11_02590).
(2) dTDP-glucose <=> dTDP-4-oxo-6-deoxy-D-glucose. dTDP-glucose <=> dTDP-4-oxo-6-deoxy-D-glucose + H2O (R06513, EC 4.2.1.46). Catalysed by dTDP-glucose 4,6-dehydratase: rfbB (HNV11_02595), HNV11_18975.
(3) dTDP-4-oxo-6-deoxy-D-glucose <=> dTDP-4-dehydro-beta-L-rhamnose (R06514, EC 5.1.3.13). Catalysed by dTDP-4-dehydrorhamnose 3,5-epimerase: HNV11_04850, rfbC (HNV11_05400).
(4) dTDP-4-dehydro-beta-L-rhamnose <=> dTDP-L-rhamnose. dTDP-L-rhamnose + NADP+ <=> dTDP-4-dehydro-beta-L-rhamnose + NADPH + H+ (R02777, EC 1.1.1.133). Catalysed by dTDP-4-dehydrorhamnose reductase: HNV11_02015.

## Lipoic acid biosynthesis, plants and bacteria, octanoyl-ACP => dihydrolipoyl-E2/H (module M00881, complete in this genome)
(1) Octanoyl-[acp] <=> [Lipoyl-carrier protein E2]-N6-octanoyl-L-lysine. Octanoyl-[acp] + Lipoyl-carrier protein E2 <=> [Lipoyl-carrier protein E2]-N6-octanoyl-L-lysine + Acyl-carrier protein (R12427, EC 2.3.1.181). Catalysed by lipoyl(octanoyl) transferase: lipB (HNV11_21345).
(2) [Lipoyl-carrier protein E2]-N6-octanoyl-L-lysine <=> Enzyme N6-(dihydrolipoyl)lysine. [Lipoyl-carrier protein E2]-N6-octanoyl-L-lysine + [Fe-S] cluster scaffold protein carrying a [4Fe-4S]2+ cluster + 2 S-Adenosyl-L-methionine + 2 Reduced [2Fe-2S] ferredoxin + 8 H+ <=> Enzyme N6-(dihydrolipoyl)lysine + [Fe-S] cluster scaffold protein + 2 Hydrogen sulfide + 4 Fe2+ + 2 L-Methionine + 2 5'-Deoxyadenosine + 2 Oxidized [2Fe-2S] ferredoxin (R12423, EC 2.8.1.8). Catalysed by lipoyl synthase: lipA (HNV11_03400).
(3) From the substrate of step 1: Octanoyl-[acp] <=> [Glycine cleavage system H]-N6-octanoyl-L-lysine. Octanoyl-[acp] + Glycine cleavage system H <=> [Glycine cleavage system H]-N6-octanoyl-L-lysine + Acyl-carrier protein (R12428, EC 2.3.1.181). Catalysed by lipoyl(octanoyl) transferase: lipB.
(4) [Glycine cleavage system H]-N6-octanoyl-L-lysine <=> Dihydrolipoylprotein. [Glycine cleavage system H]-N6-octanoyl-L-lysine + [Fe-S] cluster scaffold protein carrying a [4Fe-4S]2+ cluster + 2 S-Adenosyl-L-methionine + 2 Reduced [2Fe-2S] ferredoxin + 8 H+ <=> Dihydrolipoylprotein + [Fe-S] cluster scaffold protein + 2 Hydrogen sulfide + 4 Fe2+ + 2 L-Methionine + 2 5'-Deoxyadenosine + 2 Oxidized [2Fe-2S] ferredoxin (R12424, EC 2.8.1.8). Catalysed by lipoyl synthase: lipA.

## Proline metabolism (module M00972, complete in this genome)
(1) L-Ornithine <=> L-Glutamate 5-semialdehyde. L-Ornithine + 2-Oxoglutarate <=> L-Glutamate 5-semialdehyde + L-Glutamate (R00667, EC 2.6.1.13). Catalysed by ornithine--oxo-acid transaminase: rocD (HNV11_01150).
(2) L-Glutamate 5-semialdehyde <=> (S)-1-Pyrroline-5-carboxylate. L-Glutamate 5-semialdehyde <=> (S)-1-Pyrroline-5-carboxylate + H2O (R03314). Non-enzymatic.
(3) (S)-1-Pyrroline-5-carboxylate <=> L-Proline. L-Proline + NAD+ <=> (S)-1-Pyrroline-5-carboxylate + NADH + H+ (R01248, EC 1.5.1.2). Catalysed by pyrroline-5-carboxylate reductase: HNV11_00145. Alternatively: L-Proline + NADP+ <=> (S)-1-Pyrroline-5-carboxylate + NADPH + H+ (R01251, EC 1.5.1.2). Catalysed by pyrroline-5-carboxylate reductase: HNV11_00145.
(4) L-Proline <=> (S)-1-Pyrroline-5-carboxylate. L-Proline + Quinone <=> (S)-1-Pyrroline-5-carboxylate + Hydroquinone (R01253, EC 1.5.5.2). Catalysed by proline dehydrogenase: HNV11_00870.

## Guanine ribonucleotide degradation, GMP => Urate (module M00959, complete in this genome)
(1) GMP <=> Guanosine. GMP + H2O <=> Guanosine + Orthophosphate (R01227, EC 3.1.3.5). Catalysed by 5'-nucleotidase: HNV11_10105, HNV11_18020; 5'/3'-nucleotidase: surE.
(2) Guanosine <=> Guanine. Guanosine + Orthophosphate <=> Guanine + alpha-D-Ribose 1-phosphate (R02147, EC 2.4.2.1). Catalysed by purine-nucleoside/S-methyl-5'-thioadenosine phosphorylase / adenosine deaminase: pgeF.
(3) Guanine <=> Xanthine. Guanine + H2O <=> Xanthine + Ammonia (R01676, EC 3.5.4.3). Catalysed by guanine deaminase: HNV11_08275.
(4) Xanthine <=> Urate. Reaction R02103 (HNV11_09570, HNV11_14450, HNV11_15930, HNV11_09565, HNV11_14445, HNV11_15925, HNV11_09560, HNV11_14440), as in step 7 of module M00958.

## Thiamine salvage pathway, HMP/HET => TMP (module M00899, complete in this genome)
(1) 5-(2-Hydroxyethyl)-4-methylthiazole <=> 4-Methyl-5-(2-phosphooxyethyl)thiazole. ATP + 5-(2-Hydroxyethyl)-4-methylthiazole <=> ADP + 4-Methyl-5-(2-phosphooxyethyl)thiazole (R04448, EC 2.7.1.50). Catalysed by hydroxyethylthiazole kinase: thiM (HNV11_01790).
(2) New starting compound: 4-Amino-5-hydroxymethyl-2-methylpyrimidine <=> 4-Amino-2-methyl-5-(phosphooxymethyl)pyrimidine. ATP + 4-Amino-5-hydroxymethyl-2-methylpyrimidine <=> ADP + 4-Amino-2-methyl-5-(phosphooxymethyl)pyrimidine (R03471, EC 2.7.1.49). Catalysed by hydroxymethylpyrimidine/phosphomethylpyrimidine kinase: thiD (HNV11_01775).
(3) 4-Amino-2-methyl-5-(phosphooxymethyl)pyrimidine <=> 4-Amino-5-hydroxymethyl-2-methylpyrimidine diphosphate. ATP + 4-Amino-2-methyl-5-(phosphooxymethyl)pyrimidine <=> ADP + 4-Amino-5-hydroxymethyl-2-methylpyrimidine diphosphate (R04509, EC 2.7.4.7). Catalysed by hydroxymethylpyrimidine/phosphomethylpyrimidine kinase: thiD.
(4) 4-Amino-5-hydroxymethyl-2-methylpyrimidine diphosphate + 4-Methyl-5-(2-phosphooxyethyl)thiazole <=> Thiamin monophosphate. 4-Amino-5-hydroxymethyl-2-methylpyrimidine diphosphate + 4-Methyl-5-(2-phosphooxyethyl)thiazole <=> Diphosphate + Thiamin monophosphate (R03223, EC 2.5.1.3). Catalysed by thiamine-phosphate pyrophosphorylase: thiE (HNV11_01785).

## Zeaxanthin biosynthesis, lycopene => beta-carotene => zeaxanthin (module M01045, complete in this genome)
(1) Lycopene <=> gamma-Carotene (R05341, EC 5.5.1.19). Catalysed by lycopene beta-cyclase: HNV11_03405.
(2) gamma-Carotene <=> beta-Carotene (R03824, EC 5.5.1.19). Catalysed by lycopene beta-cyclase: HNV11_03405.
(3) beta-Carotene => beta-Cryptoxanthin. beta-Carotene + 2 Reduced ferredoxin + H+ + Oxygen <=> beta-Cryptoxanthin + 2 Oxidized ferredoxin + H2O (R07558, EC 1.14.15.24). Catalysed by beta-carotene 3-hydroxylase: HNV11_21810.
(4) beta-Cryptoxanthin => Zeaxanthin. beta-Cryptoxanthin + 2 Reduced ferredoxin + H+ + Oxygen <=> Zeaxanthin + 2 Oxidized ferredoxin + H2O (R07559, EC 1.14.15.24). Catalysed by beta-carotene 3-hydroxylase: HNV11_21810.

## Proline biosynthesis, glutamate => proline (module M00015, complete in this genome)
(1) L-Glutamate <=> L-Glutamyl 5-phosphate. ATP + L-Glutamate <=> ADP + L-Glutamyl 5-phosphate (R00239, EC 2.7.2.11). Catalysed by glutamate 5-kinase: proB (HNV11_05360).
(2) L-Glutamyl 5-phosphate <=> L-Glutamate 5-semialdehyde. L-Glutamate 5-semialdehyde + Orthophosphate + NADP+ <=> L-Glutamyl 5-phosphate + NADPH + H+ (R03313, EC 1.2.1.41). Catalysed by glutamate-5-semialdehyde dehydrogenase: HNV11_05355.
(3) L-Glutamate 5-semialdehyde <=> (S)-1-Pyrroline-5-carboxylate. L-Glutamate 5-semialdehyde <=> (S)-1-Pyrroline-5-carboxylate + H2O (R03314). Non-enzymatic.
(4) (S)-1-Pyrroline-5-carboxylate <=> L-Proline. Reaction R01251 (HNV11_00145), as in step 3 of module M00972.

## UDP-Glc biosynthesis, Glc => UDP-Glc (module M00549, complete in this genome)
(1) alpha-D-Glucose <=> alpha-D-Glucose 6-phosphate. Reaction R01786 (HNV11_03730, HNV11_15670, HNV11_23625), as in step 1 of module M00001.
(2) alpha-D-Glucose 6-phosphate <=> D-Glucose 1-phosphate. D-Glucose 1-phosphate <=> alpha-D-Glucose 6-phosphate (R00959, EC 5.4.2.2). Catalysed by phosphoglucomutase: HNV11_06210.
(3) D-Glucose 1-phosphate <=> UDP-glucose. UTP + D-Glucose 1-phosphate <=> Diphosphate + UDP-glucose (R00289, EC 2.7.7.9). Catalysed by UTP--glucose-1-phosphate uridylyltransferase: galU (HNV11_01640).

## Phosphatidylethanolamine (PE) biosynthesis, PA => PS => PE (module M00093, complete in this genome)
(1) Phosphatidate <=> CDP-diacylglycerol. CTP + Phosphatidate <=> Diphosphate + CDP-diacylglycerol (R01799, EC 2.7.7.41). Catalysed by phosphatidate cytidylyltransferase: HNV11_07925.
(2) CDP-diacylglycerol <=> Phosphatidylserine. CDP-diacylglycerol + L-Serine <=> CMP + Phosphatidylserine (R01800, EC 2.7.8.8). Catalysed by CDP-diacylglycerol---serine O-phosphatidyltransferase: pssA (HNV11_06090).
(3) Phosphatidylserine <=> Phosphatidylethanolamine. Phosphatidylserine <=> Phosphatidylethanolamine + CO2 (R02055, EC 4.1.1.65). Catalysed by phosphatidylserine decarboxylase: HNV11_22730.

## GDP-Man biosynthesis, Fru-6P => GDP-Man (module M01000, complete in this genome)
(1) D-Fructose 6-phosphate <=> D-Mannose 6-phosphate. D-Mannose 6-phosphate <=> D-Fructose 6-phosphate (R00772, EC 5.3.1.8). Catalysed by mannose-6-phosphate isomerase: HNV11_05335.
(2) D-Mannose 6-phosphate <=> D-Mannose 1-phosphate (R01818, EC 5.4.2.8). Catalysed by phosphomannomutase: glmM (HNV11_07080).
(3) D-Mannose 1-phosphate <=> GDP-mannose. GTP + D-Mannose 1-phosphate <=> Diphosphate + GDP-mannose (R00885, EC 2.7.7.13). Catalysed by mannose-1-phosphate guanylyltransferase: HNV11_22345.

## Cysteine biosynthesis, serine => cysteine (module M00021, complete in this genome)
(1) L-Serine <=> O-Acetyl-L-serine. L-Serine + Acetyl-CoA <=> O-Acetyl-L-serine + CoA (R00586, EC 2.3.1.30). Catalysed by serine O-acetyltransferase: HNV11_14090.
(2) O-Acetyl-L-serine + Hydrogen sulfide <=> L-Cysteine. O-Acetyl-L-serine + Hydrogen sulfide <=> L-Cysteine + Acetate (R00897, EC 2.5.1.47). Catalysed by cysteine synthase: HNV11_11285, cysK (HNV11_14085).

## GDP-L-Fuc biosynthesis, GDP-Man => GDP-L-Fuc (module M01016, complete in this genome)
(1) GDP-mannose <=> GDP-4-dehydro-6-deoxy-D-mannose. GDP-mannose <=> GDP-4-dehydro-6-deoxy-D-mannose + H2O (R00888, EC 4.2.1.47). Catalysed by GDPmannose 4,6-dehydratase: HNV11_02365, gmd (HNV11_23640).
(2) GDP-4-dehydro-6-deoxy-D-mannose <=> GDP-L-fucose. GDP-L-fucose + NADP+ <=> GDP-4-dehydro-6-deoxy-D-mannose + NADPH + H+ (R05692, EC 1.1.1.271). Catalysed by GDP-L-fucose synthase: HNV11_21875.

## UDP-GlcA/GalA biosynthesis, UDP-Glc => UDP-GlcA => UDP-GalA (module M00999, complete in this genome)
(1) UDP-glucose <=> UDP-glucuronate. UDP-glucose + H2O + 2 NAD+ <=> UDP-glucuronate + 2 NADH + 2 H+ (R00286, EC 1.1.1.22). Catalysed by UDPglucose 6-dehydrogenase: HNV11_18980.
(2) UDP-glucuronate <=> UDP-D-galacturonate (R01385, EC 5.1.3.6). Catalysed by UDP-glucuronate 4-epimerase: HNV11_03445.

## UDP-Galf biosynthesis, UDP-Glc => UDP-Galf (module M01004, complete in this genome)
(1) UDP-glucose <=> UDP-alpha-D-galactose (R00291, EC 5.1.3.2). Catalysed by UDP-glucose 4-epimerase: galE (HNV11_02600).
(2) UDP-alpha-D-galactose <=> UDP-alpha-D-galactofuranose (R00505, EC 5.4.99.9). Catalysed by UDP-galactopyranose mutase: HNV11_10710.

## De novo purine biosynthesis, PRPP + glutamine => IMP (module M00048, partly present)
(1) 5-Phospho-alpha-D-ribose 1-diphosphate + L-Glutamine <=> 5-Phosphoribosylamine. 5-Phosphoribosylamine + Diphosphate + L-Glutamate <=> L-Glutamine + 5-Phospho-alpha-D-ribose 1-diphosphate + H2O (R01072, EC 2.4.2.14). Catalysed by amidophosphoribosyltransferase: HNV11_03350.
(2) 5-Phosphoribosylamine <=> 5'-Phosphoribosylglycinamide. ATP + 5-Phosphoribosylamine + Glycine <=> ADP + Orthophosphate + 5'-Phosphoribosylglycinamide (R04144, EC 6.3.4.13). Catalysed by phosphoribosylamine---glycine ligase: purD (HNV11_00185).
(3) 5'-Phosphoribosylglycinamide <=> 5'-Phosphoribosyl-N-formylglycinamide. 10-Formyltetrahydrofolate + 5'-Phosphoribosylglycinamide <=> Tetrahydrofolate + 5'-Phosphoribosyl-N-formylglycinamide (R04325, EC 2.1.2.2). Catalysed by phosphoribosylglycinamide formyltransferase 1: purN (HNV11_02030).
(4) 5'-Phosphoribosyl-N-formylglycinamide <=> 2-(Formamido)-N1-(5'-phosphoribosyl)acetamidine. ATP + 5'-Phosphoribosyl-N-formylglycinamide + L-Glutamine + H2O <=> ADP + Orthophosphate + 2-(Formamido)-N1-(5'-phosphoribosyl)acetamidine + L-Glutamate (R04463, EC 6.3.5.3). Catalysed by phosphoribosylformylglycinamidine synthase subunit PurS: purS (HNV11_06085); phosphoribosylformylglycinamidine synthase subunit PurQ / glutaminase: purQ (HNV11_18025); phosphoribosylformylglycinamidine synthase subunit PurL: purL (HNV11_12915).
(5) 2-(Formamido)-N1-(5'-phosphoribosyl)acetamidine <=> Aminoimidazole ribotide. ATP + 2-(Formamido)-N1-(5'-phosphoribosyl)acetamidine <=> ADP + Orthophosphate + Aminoimidazole ribotide (R04208, EC 6.3.3.1). Catalysed by phosphoribosylformylglycinamidine cyclo-ligase: HNV11_00575.
(6) Aminoimidazole ribotide <=> 5-Carboxyamino-1-(5-phospho-D-ribosyl)imidazole. ATP + Aminoimidazole ribotide + HCO3- <=> ADP + Orthophosphate + 5-Carboxyamino-1-(5-phospho-D-ribosyl)imidazole (R07404, EC 6.3.4.18). Catalysed by 5-(carboxyamino)imidazole ribonucleotide synthase: HNV11_05050.
(7) 5-Carboxyamino-1-(5-phospho-D-ribosyl)imidazole <=> 1-(5-Phospho-D-ribosyl)-5-amino-4-imidazolecarboxylate (R07405, EC 5.4.99.18). Catalysed by 5-(carboxyamino)imidazole ribonucleotide mutase: purE (HNV11_00555).
(8) 1-(5-Phospho-D-ribosyl)-5-amino-4-imidazolecarboxylate <=> 1-(5'-Phosphoribosyl)-5-amino-4-(N-succinocarboxamide)-imidazole. Reaction R04591.
(9) 1-(5'-Phosphoribosyl)-5-amino-4-(N-succinocarboxamide)-imidazole <=> 1-(5'-Phosphoribosyl)-5-amino-4-imidazolecarboxamide. 1-(5'-Phosphoribosyl)-5-amino-4-(N-succinocarboxamide)-imidazole <=> Fumarate + 1-(5'-Phosphoribosyl)-5-amino-4-imidazolecarboxamide (R04559, EC 4.3.2.2). Catalysed by adenylosuccinate lyase: purB.
(10) 1-(5'-Phosphoribosyl)-5-amino-4-imidazolecarboxamide <=> 1-(5'-Phosphoribosyl)-5-formamido-4-imidazolecarboxamide. 10-Formyltetrahydrofolate + 1-(5'-Phosphoribosyl)-5-amino-4-imidazolecarboxamide <=> Tetrahydrofolate + 1-(5'-Phosphoribosyl)-5-formamido-4-imidazolecarboxamide (R04560, EC 2.1.2.3). Catalysed by phosphoribosylaminoimidazolecarboxamide formyltransferase / IMP cyclohydrolase: purH (HNV11_22815).
(11) 1-(5'-Phosphoribosyl)-5-formamido-4-imidazolecarboxamide <=> IMP. IMP + H2O <=> 1-(5'-Phosphoribosyl)-5-formamido-4-imidazolecarboxamide (R01127, EC 3.5.4.10). Catalysed by phosphoribosylaminoimidazolecarboxamide formyltransferase / IMP cyclohydrolase: purH.

## KDO2-lipid A biosynthesis, Raetz pathway, LpxL-LpxM type (module M00060, partly present)
(1) UDP-N-acetyl-alpha-D-glucosamine <=> UDP-3-O-(3-hydroxytetradecanoyl)-N-acetylglucosamine. (3R)-3-Hydroxytetradecanoyl-[acyl-carrier protein] + UDP-N-acetyl-alpha-D-glucosamine <=> Acyl-carrier protein + UDP-3-O-(3-hydroxytetradecanoyl)-N-acetylglucosamine (R04567, EC 2.3.1.129). Catalysed by UDP-N-acetylglucosamine acyltransferase: lpxA (HNV11_18105).
(2) UDP-3-O-(3-hydroxytetradecanoyl)-N-acetylglucosamine <=> UDP-3-O-(3-hydroxytetradecanoyl)-D-glucosamine. UDP-3-O-(3-hydroxytetradecanoyl)-N-acetylglucosamine + H2O <=> UDP-3-O-(3-hydroxytetradecanoyl)-D-glucosamine + Acetate (R04587, EC 3.5.1.108). Catalysed by UDP-3-O-[3-hydroxymyristoyl] N-acetylglucosamine deacetylase / 3-hydroxyacyl-[acyl-carrier-protein] dehydratase: HNV11_18110.
(3) UDP-3-O-(3-hydroxytetradecanoyl)-D-glucosamine <=> UDP-2,3-bis(3-hydroxytetradecanoyl)glucosamine. UDP-3-O-(3-hydroxytetradecanoyl)-D-glucosamine + (3R)-3-Hydroxytetradecanoyl-[acyl-carrier protein] <=> UDP-2,3-bis(3-hydroxytetradecanoyl)glucosamine + Acyl-carrier protein (R04550, EC 2.3.1.191). Catalysed by UDP-3-O-[3-hydroxymyristoyl] glucosamine N-acyltransferase: HNV11_05530, lpxD (HNV11_18115).
(4) UDP-2,3-bis(3-hydroxytetradecanoyl)glucosamine <=> Lipid X. UDP-2,3-bis(3-hydroxytetradecanoyl)glucosamine + H2O <=> UMP + Lipid X (R04549, EC 3.6.1.54). Catalysed by UDP-2,3-diacylglucosamine hydrolase: HNV11_07915.
(5) UDP-2,3-bis(3-hydroxytetradecanoyl)glucosamine + Lipid X <=> Lipid A disaccharide. UDP-2,3-bis(3-hydroxytetradecanoyl)glucosamine + Lipid X <=> UDP + Lipid A disaccharide (R04606, EC 2.4.1.182). Catalysed by lipid-A-disaccharide synthase: lpxB (HNV11_18910).
(6) Lipid A disaccharide <=> 2,3,2'3'-Tetrakis(3-hydroxytetradecanoyl)-D-glucosaminyl-1,6-beta-D-glucosamine 1,4'-bisphosphate. ATP + Lipid A disaccharide <=> ADP + 2,3,2'3'-Tetrakis(3-hydroxytetradecanoyl)-D-glucosaminyl-1,6-beta-D-glucosamine 1,4'-bisphosphate (R04657, EC 2.7.1.130). Catalysed by tetraacyldisaccharide 4'-kinase: lpxK (HNV11_08455).
(7) 2,3,2'3'-Tetrakis(3-hydroxytetradecanoyl)-D-glucosaminyl-1,6-beta-D-glucosamine 1,4'-bisphosphate <=> 3-Deoxy-D-manno-octulosonyl-lipid IV(A). 2,3,2'3'-Tetrakis(3-hydroxytetradecanoyl)-D-glucosaminyl-1,6-beta-D-glucosamine 1,4'-bisphosphate + CMP-3-deoxy-D-manno-octulosonate <=> 3-Deoxy-D-manno-octulosonyl-lipid IV(A) + CMP (R04658, EC 2.4.99.12). Catalysed by 3-deoxy-D-manno-octulosonic-acid transferase: HNV11_02635.
(8) 3-Deoxy-D-manno-octulosonyl-lipid IV(A) <=> KDO2-lipid IVA. 3-Deoxy-D-manno-octulosonyl-lipid IV(A) + CMP-3-deoxy-D-manno-octulosonate <=> KDO2-lipid IVA + CMP (R05074, EC 2.4.99.13). Catalysed by 3-deoxy-D-manno-octulosonic-acid transferase: HNV11_02635.
(9) KDO2-lipid IVA <=> Lauroyl-KDO2-lipid IV(A). Dodecanoyl-[acyl-carrier protein] + KDO2-lipid IVA <=> Lauroyl-KDO2-lipid IV(A) + Acyl-carrier protein (R05146, EC 2.3.1.241). Catalysed by Kdo2-lipid IVA lauroyltransferase/acyltransferase: HNV11_15490.
(10) Lauroyl-KDO2-lipid IV(A) <=> KDO2-lipid A. Reaction R05075.

## Lysine biosynthesis, succinyl-DAP pathway, aspartate => lysine (module M00016, partly present)
(1) L-Aspartate <=> 4-Phospho-L-aspartate. Reaction R00480 (HNV11_21260, HNV11_22645, thrA), as in step 1 of module M00527.
(2) 4-Phospho-L-aspartate <=> L-Aspartate 4-semialdehyde. Reaction R02291 (HNV11_22145), as in step 2 of module M00527.
(3) L-Aspartate 4-semialdehyde <=> (2S,4S)-4-Hydroxy-2,3,4,5-tetrahydrodipicolinate. Reaction R10147 (HNV11_15200, HNV11_17845), as in step 3 of module M00527.
(4) (2S,4S)-4-Hydroxy-2,3,4,5-tetrahydrodipicolinate <=> 2,3,4,5-Tetrahydrodipicolinate. Reaction R04198 (dapB), as in step 4 of module M00527. Alternatively: Reaction R04199 (dapB), as in step 4 of module M00527.
(5) 2,3,4,5-Tetrahydrodipicolinate <=> N-Succinyl-2-L-amino-6-oxoheptanedioate. Succinyl-CoA + 2,3,4,5-Tetrahydrodipicolinate + H2O <=> CoA + N-Succinyl-2-L-amino-6-oxoheptanedioate (R04365, EC 2.3.1.117). Catalysed by 2,3,4,5-tetrahydropyridine-2,6-dicarboxylate N-succinyltransferase: HNV11_12075.
(6) N-Succinyl-2-L-amino-6-oxoheptanedioate <=> N-Succinyl-LL-2,6-diaminoheptanedioate. N-Succinyl-LL-2,6-diaminoheptanedioate + 2-Oxoglutarate <=> N-Succinyl-2-L-amino-6-oxoheptanedioate + L-Glutamate (R04475, EC 2.6.1.17). Catalysed by acetylornithine/N-succinyldiaminopimelate aminotransferase: HNV11_03970.
(7) N-Succinyl-LL-2,6-diaminoheptanedioate <=> LL-2,6-Diaminoheptanedioate. Reaction R02734.
(8) LL-2,6-Diaminoheptanedioate <=> meso-2,6-Diaminoheptanedioate. Reaction R02735 (HNV11_08180), as in step 6 of module M00527.
(9) meso-2,6-Diaminoheptanedioate <=> L-Lysine. Reaction R00451 (lysA), as in step 7 of module M00527.

## Methionine biosynthesis, aspartate => homoserine => methionine (module M00017, partly present)
(1) L-Aspartate <=> 4-Phospho-L-aspartate. Reaction R00480 (HNV11_21260, HNV11_22645, thrA), as in step 1 of module M00527.
(2) 4-Phospho-L-aspartate <=> L-Aspartate 4-semialdehyde. Reaction R02291 (HNV11_22145), as in step 2 of module M00527.
(3) L-Aspartate 4-semialdehyde <=> L-Homoserine. Reaction R01773 (thrA), as in step 3 of module M00018. Alternatively: Reaction R01775 (thrA), as in step 3 of module M00018.
(4) L-Homoserine <=> O-Succinyl-L-homoserine. Succinyl-CoA + L-Homoserine <=> CoA + O-Succinyl-L-homoserine (R01777, EC 2.3.1.46). Catalysed by homoserine O-acetyltransferase/O-succinyltransferase: metX (HNV11_03885).
(5) O-Succinyl-L-homoserine <=> L-Cystathionine. O-Succinyl-L-homoserine + L-Cysteine <=> L-Cystathionine + Succinate (R03260, EC 2.5.1.48). Catalysed by cystathionine gamma-synthase: HNV11_09535, HNV11_13505.
(6) From the product of step 3: L-Homoserine <=> O-Phospho-L-homoserine. Reaction R01771 (HNV11_02325), as in step 4 of module M00018.
(7) O-Phospho-L-homoserine <=> L-Cystathionine. Reaction R13363.
(8) L-Cystathionine <=> L-Homocysteine. Reaction R01286.
(9) L-Homocysteine <=> L-Methionine. 5-Methyltetrahydrofolate + L-Homocysteine <=> Tetrahydrofolate + L-Methionine (R00946, EC 2.1.1.13). Catalysed by 5-methyltetrahydrofolate--homocysteine methyltransferase: metH (HNV11_17690). Alternatively: 5-Methyltetrahydropteroyltri-L-glutamate + L-Homocysteine <=> Tetrahydropteroyltri-L-glutamate + L-Methionine (R04405, EC 2.1.1.14). Catalysed by 5-methyltetrahydropteroyltriglutamate--homocysteine methyltransferase: HNV11_03750.

## Riboflavin biosynthesis, plants and bacteria, GTP => riboflavin/FMN/FAD (module M00125, partly present)
(1) GTP <=> 2,5-Diamino-6-(5-phospho-D-ribosylamino)pyrimidin-4(3H)-one. GTP + 4 H2O <=> Formate + 2,5-Diamino-6-(5-phospho-D-ribosylamino)pyrimidin-4(3H)-one + 2 Orthophosphate (R00425, EC 3.5.4.25). Catalysed by 3,4-dihydroxy 2-butanone 4-phosphate synthase / GTP cyclohydrolase II: ribB (HNV11_18805), HNV11_02080.
(2) 2,5-Diamino-6-(5-phospho-D-ribosylamino)pyrimidin-4(3H)-one <=> 5-Amino-6-(5'-phosphoribosylamino)uracil. 2,5-Diamino-6-(5-phospho-D-ribosylamino)pyrimidin-4(3H)-one + H2O <=> 5-Amino-6-(5'-phosphoribosylamino)uracil + Ammonia (R03459, EC 3.5.4.26). Catalysed by diaminohydroxyphosphoribosylaminopyrimidine deaminase / 5-amino-6-(5-phosphoribosylamino)uracil reductase: ribD (HNV11_10180).
(3) 5-Amino-6-(5'-phosphoribosylamino)uracil <=> 5-Amino-6-(5'-phospho-D-ribitylamino)uracil. 5-Amino-6-(5'-phospho-D-ribitylamino)uracil + NADP+ <=> 5-Amino-6-(5'-phosphoribosylamino)uracil + NADPH + H+ (R03458, EC 1.1.1.193). Catalysed by diaminohydroxyphosphoribosylaminopyrimidine deaminase / 5-amino-6-(5-phosphoribosylamino)uracil reductase: ribD.
(4) 5-Amino-6-(5'-phospho-D-ribitylamino)uracil <=> 5-Amino-6-(1-D-ribitylamino)uracil. Reaction R07280.
(5) New starting compound: D-Ribulose 5-phosphate <=> L-3,4-Dihydroxybutan-2-one 4-phosphate. D-Ribulose 5-phosphate <=> L-3,4-Dihydroxybutan-2-one 4-phosphate + Formate (R07281, EC 4.1.99.12). Catalysed by 3,4-dihydroxy 2-butanone 4-phosphate synthase: ribB; 3,4-dihydroxy 2-butanone 4-phosphate synthase / GTP cyclohydrolase II: ribB, HNV11_02080.
(6) 5-Amino-6-(1-D-ribitylamino)uracil + L-3,4-Dihydroxybutan-2-one 4-phosphate <=> 6,7-Dimethyl-8-(D-ribityl)lumazine. 5-Amino-6-(1-D-ribitylamino)uracil + L-3,4-Dihydroxybutan-2-one 4-phosphate <=> 6,7-Dimethyl-8-(D-ribityl)lumazine + 2 H2O + Orthophosphate (R04457, EC 2.5.1.78). Catalysed by 6,7-dimethyl-8-ribityllumazine synthase: HNV11_22650.
(7) 6,7-Dimethyl-8-(D-ribityl)lumazine <=> Riboflavin. 2 6,7-Dimethyl-8-(D-ribityl)lumazine <=> Riboflavin + 5-Amino-6-(1-D-ribitylamino)uracil (R00066, EC 2.5.1.9). Catalysed by riboflavin synthase: HNV11_05260.
(8) Riboflavin <=> FMN. ATP + Riboflavin <=> ADP + FMN (R00549, EC 2.7.1.26). Catalysed by riboflavin kinase / FMN adenylyltransferase: HNV11_14890.
(9) FMN <=> FAD. ATP + FMN <=> Diphosphate + FAD (R00161, EC 2.7.7.2). Catalysed by riboflavin kinase / FMN adenylyltransferase: HNV11_14890.

## Menaquinone biosynthesis, chorismate (+ polyprenyl-PP) => menaquinol (module M00116, partly present)
(1) Chorismate <=> Isochorismate (R01717, EC 5.4.4.2). Catalysed by isochorismate synthase: HNV11_06520.
(2) Isochorismate <=> 2-Succinyl-5-enolpyruvyl-6-hydroxy-3-cyclohexene-1-carboxylate. Isochorismate + 2-Oxoglutarate <=> 2-Succinyl-5-enolpyruvyl-6-hydroxy-3-cyclohexene-1-carboxylate + CO2 (R08165, EC 2.2.1.9). Catalysed by 2-succinyl-5-enolpyruvyl-6-hydroxy-3-cyclohexene-1-carboxylate synthase: menD (HNV11_12050).
(3) 2-Succinyl-5-enolpyruvyl-6-hydroxy-3-cyclohexene-1-carboxylate <=> (1R,6R)-6-Hydroxy-2-succinylcyclohexa-2,4-diene-1-carboxylate. Reaction R08166.
(4) (1R,6R)-6-Hydroxy-2-succinylcyclohexa-2,4-diene-1-carboxylate <=> 2-Succinylbenzoate. 2-Succinylbenzoate + H2O <=> (1R,6R)-6-Hydroxy-2-succinylcyclohexa-2,4-diene-1-carboxylate (R04031, EC 4.2.1.113). Catalysed by o-succinylbenzoate synthase: HNV11_08450.
(5) 2-Succinylbenzoate <=> 2-Succinylbenzoyl-CoA. ATP + 2-Succinylbenzoate + CoA <=> AMP + Diphosphate + 2-Succinylbenzoyl-CoA (R04030, EC 6.2.1.26). Catalysed by o-succinylbenzoate---CoA ligase: HNV11_13935.
(6) 2-Succinylbenzoyl-CoA <=> 1,4-Dihydroxy-2-naphthoyl-CoA. 2-Succinylbenzoyl-CoA <=> 1,4-Dihydroxy-2-naphthoyl-CoA + H2O (R07263, EC 4.1.3.36). Catalysed by naphthoate synthase: menB (HNV11_13920).
(7) 1,4-Dihydroxy-2-naphthoyl-CoA <=> 1,4-Dihydroxy-2-naphthoate. 1,4-Dihydroxy-2-naphthoyl-CoA + H2O <=> 1,4-Dihydroxy-2-naphthoate + CoA (R07262, EC 3.1.2.28). Catalysed by 1,4-dihydroxy-2-naphthoyl-CoA hydrolase: HNV11_06525.
